bin_027 (David-Lee86/min-com-choc): inosine 5'-phosphate degradation
Organism: an organism or community that the file does not name
4 reactions and 5 genes.

- IMP + H2O + NAD+ <=> XMP + NADH + H+ in the cytosol. IMP:NAD+ oxidoreductase, encoded by (bin_027_contig20_4376_5842_+) or (bin_027_contig43_31251_32717_-).
- XMP + H2O => xanthosine + phosphate in the cytosol. Xanthosine 5'-phosphate phosphohydrolase, encoded by (bin_027_contig28_96601_97302_+) or (bin_027_contig26_101496_101780_-) or (bin_027_contig26_101029_101403_-).
- xanthosine + phosphate <=> xanthine + α-D-ribose-1-phosphate in the cytosol. Xanthosine:orthophosphate ribosyltransferase, no gene assigned.
- xanthine + NAD+ + H2O <=> urate + NADH + H+ in the cytosol. xanthine:NAD+ oxidoreductase, no gene assigned.

Genes: bin_027_contig28_96601_97302_+, bin_027_contig26_101496_101780_-, bin_027_contig26_101029_101403_-, bin_027_contig20_4376_5842_+, bin_027_contig43_31251_32717_-